Glycerolipid metabolism in Arthrobacter sp. (strain FB24)
Subsystem of Path2Models BMID000000141785, a genome-scale metabolic model of Arthrobacter sp. (strain FB24). It holds 10 reactions and 33 genes.
The model assigns no subsystems; reactions are grouped by the KEGG pathway of their KEGG reaction, so a group may be only a fragment of its pathway. Arrows are two-way because the pipeline did not curate directions.

1. ATP:(R)-glycerate 3-phosphotransferase (MNXR2756_i), EC 2.7.1.31
   H(+) + 3-phospho-D-glycerate + ADP ⇌ D-glycerate + ATP  (intracellular)
   Genes: Arth_0123 or Arth_3692 or MetaCyc_GHIF_127_MONOMER or MetaCyc_GHIF_3767_MONOMER

2. D-Glyceraldehyde:NAD+ oxidoreductase (MNXR2740_i), EC 1.2.1.3
   H2O + D-glyceraldehyde + NAD(+) ⇌ 2 H(+) + NADH(2-) + D-glycerate  (intracellular)
   Genes: Arth_1076 or Arth_1723 or Arth_1856 or Arth_1894 or Arth_2364 or Arth_3088 or Arth_3511 or MetaCyc_GHIF_1766_MONOMER or MetaCyc_GHIF_1899_MONOMER or MetaCyc_GHIF_3159_MONOMER or MetaCyc_GHIF_3585_MONOMER

3. glycerol:NAD+ 2-oxidoreductase (MNXR2755_i), EC 1.1.1.1, 1.1.1.14, 1.1.1.287, 1.1.1.6, 1.1.99.22
   H(+) + NADH(2-) + glycerone ⇌ NAD(+) + alditol  (intracellular)

4. ATP:glycerol 3-phosphotransferase (MNXR2771_i), EC 2.7.1.30
   H(+) + sn-glycerol 3-phosphate(2-) + ADP ⇌ ATP + alditol  (intracellular)
   Genes: Arth_1803 or Arth_2248 or MetaCyc_GHIF_1846_MONOMER or MetaCyc_GHIF_2294_MONOMER

5. sn-glycerol-3-phosphate phosphohydrolase (MNXR2452_i), EC 3.1.3.21
   H2O + sn-glycerol 3-phosphate(2-) ⇌ alditol + phosphate  (intracellular)
   Genes: Arth_1803 or Arth_2248

6. acyl-CoA:1-acyl-sn-glycerol-3-phosphate 2-O-acyltransferase (MNXR7806_i), EC 2.3.1.51
   a 1,2-diacylglycerol-3-phosphate + CoA ⇌ 1-acyl-sn-glycerol 3-phosphate + acyl-CoA  (intracellular)
   Genes: Arth_1537 or Arth_1552 or Arth_2081

7. acyl-CoA:sn-glycerol-3-phosphate 1-O-acyltransferase (MNXR6027_i), EC 2.3.1.15
   CoA + 1-acyl-sn-glycerol 3-phosphate ⇌ acyl-CoA + sn-glycerol 3-phosphate(2-)  (intracellular)

8. ATP:glycerone phosphotransferase (MNXR1537_i), EC 2.7.1.29
   H(+) + ADP + glycerone phosphate ⇌ ATP + glycerone  (intracellular)
   Genes: Arth_0172 or Arth_0173 or Arth_0884 or Arth_3953 or MetaCyc_GHIF_178_MONOMER or MetaCyc_GHIF_177_MONOMER or MetaCyc_GHIF_907_MONOMER or MetaCyc_GHIF_4035_MONOMER

9. Digalactosyl-diacylglycerol galactohydrolase (MNXR36039_i), EC 3.2.1.22
   3-[alpha-D-galactosyl-(1->6)-beta-D-galactosyl]-1,2-diacyl-sn-glycerol + H2O ⇌ D-galactopyranose + 1,2-diacyl-3-beta-D-galactosyl-sn-glycerol  (intracellular)
   Genes: Arth_3388

10. ATP:1,2-diacylglycerol 3-phosphotransferase (MNXR1417_i), EC 2.7.1.107
   H(+) + a 1,2-diacylglycerol-3-phosphate + ADP ⇌ ATP + 1,2-diacyl-sn-glycerol  (intracellular)
   Genes: MetaCyc_GHIF_144_MONOMER or MetaCyc_GHIF_4150_MONOMER

Genes: Arth_0123, Arth_3692, MetaCyc_GHIF_127_MONOMER, MetaCyc_GHIF_3767_MONOMER, Arth_1537, Arth_1552, Arth_2081, Arth_0172, Arth_0173, Arth_0884, Arth_3953, MetaCyc_GHIF_178_MONOMER, MetaCyc_GHIF_177_MONOMER, MetaCyc_GHIF_907_MONOMER, MetaCyc_GHIF_4035_MONOMER, Arth_1803, Arth_2248, MetaCyc_GHIF_1846_MONOMER, MetaCyc_GHIF_2294_MONOMER, Arth_1076, Arth_1723, Arth_1856, Arth_1894, Arth_2364, Arth_3088, Arth_3511, MetaCyc_GHIF_1766_MONOMER, MetaCyc_GHIF_1899_MONOMER, MetaCyc_GHIF_3159_MONOMER, MetaCyc_GHIF_3585_MONOMER, Arth_3388, MetaCyc_GHIF_144_MONOMER, MetaCyc_GHIF_4150_MONOMER